glucosinolate biosynthesis from homomethionine in an organism or community that the file does not name
Subsystem of Mada106 (Talon-Jost/SynCom), a genome-scale metabolic model of an organism or community that the file does not name. It holds 7 reactions and 4 genes.

- H2O + L-Cysteine -> H+ + Pyruvate + NH3 + H2S in the cytosol. L-Cysteine hydrogen-sulfide-lyase (deaminating; pyruvate-forming) (EC 4.4.1.1, 4.2.1.15), encoded by gnl_DSMZ_unitig_0_quiver_consensus_1153011_1154315 or gnl_DSMZ_unitig_0_quiver_consensus_1877737_1876727 or gnl_DSMZ_unitig_0_quiver_consensus_2509802_2508678 or gnl_DSMZ_unitig_0_quiver_consensus_958988_957942. KEGG R00782; MetaNetX MNXR96994.
- H2O + L-Cystine <-> Pyruvate + NH3 + Thiocysteine in the cytosol. L-Cystine L-Cysteine-lyase (deaminating) (EC 4.4.1.1, 4.2.1.15), encoded by gnl_DSMZ_unitig_0_quiver_consensus_1153011_1154315 or gnl_DSMZ_unitig_0_quiver_consensus_1877737_1876727 or gnl_DSMZ_unitig_0_quiver_consensus_2509802_2508678 or gnl_DSMZ_unitig_0_quiver_consensus_958988_957942. KEGG R02408; MetaNetX MNXR96943.
- H2O + Cystathionine -> Pyruvate + NH3 + Homocysteine in the cytosol. Cystathionine L-homocysteine-lyase (deaminating) (EC 4.4.1.13, 4.4.1.6, 4.4.1.8), encoded by gnl_DSMZ_unitig_0_quiver_consensus_1153011_1154315 or gnl_DSMZ_unitig_0_quiver_consensus_1877737_1876727 or gnl_DSMZ_unitig_0_quiver_consensus_2509802_2508678 or gnl_DSMZ_unitig_0_quiver_consensus_958988_957942.
- H2O + Selenocystathionine -> Pyruvate + NH3 + Selenohomocysteine in the cytosol. Selenocystathionine L-homocysteine-lyase (deaminating) (EC 4.4.1.13, 4.4.1.6, 4.4.1.8), encoded by gnl_DSMZ_unitig_0_quiver_consensus_1153011_1154315 or gnl_DSMZ_unitig_0_quiver_consensus_1877737_1876727 or gnl_DSMZ_unitig_0_quiver_consensus_2509802_2508678 or gnl_DSMZ_unitig_0_quiver_consensus_958988_957942. KEGG R04941; MetaNetX MNXR104316.
- H2O + H+ + S-Alkyl-L-cysteine -> Pyruvate + NH3 + Alkyl thiol in the cytosol. S-Alkyl-L-cysteine alkylthiol-lyase (deaminating) (EC 4.4.1.13, 4.4.1.6, 4.4.1.8), encoded by gnl_DSMZ_unitig_0_quiver_consensus_1153011_1154315 or gnl_DSMZ_unitig_0_quiver_consensus_1877737_1876727 or gnl_DSMZ_unitig_0_quiver_consensus_2509802_2508678 or gnl_DSMZ_unitig_0_quiver_consensus_958988_957942. KEGG R02953; MetaNetX MNXR107849.
- H2O + H+ + S-Aryl-L-cysteine -> Pyruvate + NH3 + RSH in the cytosol. RS-CH2-CH(NH3+)COO- thiol-lyase (deaminating) (EC 4.4.1.13, 4.4.1.6, 4.4.1.8), encoded by gnl_DSMZ_unitig_0_quiver_consensus_1153011_1154315 or gnl_DSMZ_unitig_0_quiver_consensus_1877737_1876727 or gnl_DSMZ_unitig_0_quiver_consensus_2509802_2508678 or gnl_DSMZ_unitig_0_quiver_consensus_958988_957942. KEGG R03528; MetaNetX MNXR108231.
- H2O + (2R)-2-azaniumyl-4-{[(2R)-2-azaniumyl-2-carboxylatoethyl]sulfanyl}butanoate -> Pyruvate + NH3 + Homocysteine in the cytosol. L-cystathionine L-homocysteine-lyase (deaminating; pyruvate-forming) (EC 4.4.1.13, 4.4.1.6, 4.4.1.8), encoded by gnl_DSMZ_unitig_0_quiver_consensus_1153011_1154315 or gnl_DSMZ_unitig_0_quiver_consensus_1877737_1876727 or gnl_DSMZ_unitig_0_quiver_consensus_2509802_2508678 or gnl_DSMZ_unitig_0_quiver_consensus_958988_957942.

Genes: gnl_DSMZ_unitig_0_quiver_consensus_1153011_1154315, gnl_DSMZ_unitig_0_quiver_consensus_1877737_1876727, gnl_DSMZ_unitig_0_quiver_consensus_2509802_2508678, gnl_DSMZ_unitig_0_quiver_consensus_958988_957942